Pathway: Metabolic pathways - Peromyscus maniculatus bairdii (prairie deer mouse) (part 4 of 12)
KEGG pathway pmav01100
Organism: Peromyscus maniculatus bairdii (prairie deer mouse) (Eukaryotes > Animals > Mammals > Rodents)
The steps and any description are KEGG's general ones. This genome's genes are matched to them by orthology.
Only part of this genome's gene assignments is listed here.

[UDP-GlcNAc biosynthesis, eukaryotes, Fru-6P => UDP-GlcNAc (module M00892, complete in this genome)]
4. N-Acetyl-alpha-D-glucosamine 1-phosphate <=> UDP-N-acetyl-alpha-D-glucosamine. UTP + N-Acetyl-alpha-D-glucosamine 1-phosphate <=> Diphosphate + UDP-N-acetyl-alpha-D-glucosamine (R00416, EC 2.7.7.23). Catalysed by UDP-N-acetylglucosamine/UDP-N-acetylgalactosamine diphosphorylase: Uap1l1 (102903008), Uap1 (102917395).

[Proline metabolism (module M00972, complete in this genome)]
1. L-Ornithine <=> L-Glutamate 5-semialdehyde. L-Ornithine + 2-Oxoglutarate <=> L-Glutamate 5-semialdehyde + L-Glutamate (R00667, EC 2.6.1.13). Catalysed by ornithine--oxo-acid transaminase: Oat (102908540).
2. L-Glutamate 5-semialdehyde <=> (S)-1-Pyrroline-5-carboxylate. L-Glutamate 5-semialdehyde <=> (S)-1-Pyrroline-5-carboxylate + H2O (R03314). Non-enzymatic.
3. (S)-1-Pyrroline-5-carboxylate <=> L-Proline. L-Proline + NAD+ <=> (S)-1-Pyrroline-5-carboxylate + NADH + H+ (R01248, EC 1.5.1.2). Catalysed by pyrroline-5-carboxylate reductase: Pycr3 (102903844), Pycr2 (102904196), Pycr1 (102914061). Alternatively: L-Proline + NADP+ <=> (S)-1-Pyrroline-5-carboxylate + NADPH + H+ (R01251, EC 1.5.1.2). Catalysed by pyrroline-5-carboxylate reductase: Pycr3, Pycr2, Pycr1.
4. L-Proline <=> (S)-1-Pyrroline-5-carboxylate. L-Proline + Quinone <=> (S)-1-Pyrroline-5-carboxylate + Hydroquinone (R01253, EC 1.5.5.2). Catalysed by proline dehydrogenase: Prodh (102928673).

[C19-Steroid hormone biosynthesis (androgen backdoor pathway), pregnenolone => androsterone => dihydrotestosterone (module M00977, complete in this genome)]
1. Pregnenolone <=> 17alpha-Hydroxypregnenolone. Reaction R03783.
2. 17alpha-Hydroxypregnenolone <=> 17alpha-Hydroxyprogesterone. Reaction R03327.
3. 17alpha-Hydroxyprogesterone <=> 5alpha-Pregnan-17alpha-ol-3,20-dione. 5alpha-Pregnan-17alpha-ol-3,20-dione + NADP+ <=> 17alpha-Hydroxyprogesterone + NADPH + H+ (R13215, EC 1.3.1.22). Catalysed by 3-oxo-5-alpha-steroid 4-dehydrogenase 1: Srd5a1 (102925927).
4. 5alpha-Pregnan-17alpha-ol-3,20-dione <=> 5alpha-Pregnane-3alpha,17alpha-diol-20-one. Reaction R13216 or R13217.
5. 5alpha-Pregnane-3alpha,17alpha-diol-20-one <=> Androsterone. Reaction R13218.
6. Androsterone <=> Androstan-3alpha,17beta-diol. Androstan-3alpha,17beta-diol + NAD+ <=> Androsterone + NADH + H+ (R13039, EC 1.1.1.51, 1.1.1.-). Catalysed by aldo-keto reductase family 1 member C3: 102909418; hydroxysteroid 17beta dehydrogenase 11: Hsd17b11 (102920605). Alternatively: Androsterone + NADPH + H+ <=> Androstan-3alpha,17beta-diol + NADP+ (R13219, EC 1.1.1.51). Catalysed by aldo-keto reductase family 1 member C3: 102909418.
7. Androstan-3alpha,17beta-diol <=> Dihydrotestosterone. Androstan-3alpha,17beta-diol + NAD+ <=> Dihydrotestosterone + NADH + H+ (R04330, EC 1.1.1.-). Catalysed by 11-cis-retinol dehydrogenase / 3alpha-hydroxysteroid dehydrogenase: Rdh5 (102917877).

[GPI-anchor remodeling (module M00983, complete in this genome)]
1. C22970 <=> C22971. C22970 + H2O <=> C22971 + Hexadecanoic acid (R13398, EC 3.-.-.-). Catalysed by GPI inositol-deacylase: Pgap1 (102918749).
2. C22971 <=> C22963. C22971 + H2O <=> C22963 + Ethanolamine phosphate (R13399, EC 3.1.-.-). Catalysed by ethanolamine phosphate phosphodiesterase: Mppe1 (102928960).
3. C22963 <=> C22964. C22963 + H2O <=> C22964 + Unsaturated fatty acid (R13394, EC 3.1.1.-). Catalysed by post-GPI attachment to proteins factor 3: Pgap3 (102911040).
4. C22964 <=> C22965. C22964 + Stearoyl-CoA <=> C22965 + CoA (R13396, EC 2.3.1.-). Catalysed by post-GPI attachment to proteins factor 2: Pgap2 (102919649).

[C21-Steroid hormone biosynthesis, progesterone => cortisol/cortisone (module M00109, complete in this genome)]
1. Progesterone <=> 17alpha-Hydroxyprogesterone. Reaction R02211.
2. 17alpha-Hydroxyprogesterone <=> 11-Deoxycortisol. 17alpha-Hydroxyprogesterone + [Reduced NADPH---hemoprotein reductase] + Oxygen <=> 11-Deoxycortisol + [Oxidized NADPH---hemoprotein reductase] + H2O (R03326, EC 1.14.14.16). Catalysed by steroid 21-monooxygenase: Cyp21a2 (102917617).
3. 11-Deoxycortisol <=> Cortisol. 11-Deoxycortisol + 2 Reduced ferredoxin + Oxygen + 2 H+ <=> Cortisol + 2 Oxidized ferredoxin + H2O (R02843, EC 1.14.15.4). Catalysed by steroid 11beta-monooxygenase: 102924048.
4. Cortisol <=> Cortisone. Cortisol + NADP+ <=> Cortisone + NADPH + H+ (R02836, EC 1.1.1.146). Catalysed by corticosteroid 11-beta-dehydrogenase isozyme 1: Hsd11b1 (102907870).

[GABA (gamma-Aminobutyrate) shunt (module M00027, complete in this genome)]
1. L-Glutamate <=> 4-Aminobutanoate. L-Glutamate <=> 4-Aminobutanoate + CO2 (R00261, EC 4.1.1.15). Catalysed by glutamate decarboxylase: Gad2 (102921469), Gad1 (102926878).
2. 4-Aminobutanoate <=> Succinate semialdehyde. 4-Aminobutanoate + 2-Oxoglutarate <=> Succinate semialdehyde + L-Glutamate (R01648, EC 2.6.1.19). Catalysed by 4-aminobutyrate aminotransferase / (S)-3-amino-2-methylpropionate transaminase: Abat (102916037).
3. Succinate semialdehyde <=> Succinate. Succinate semialdehyde + NAD+ + H2O <=> Succinate + NADH + H+ (R00713, EC 1.2.1.24). Catalysed by succinate-semialdehyde dehydrogenase: Aldh5a1 (102909686).

[C10-C20 isoprenoid biosynthesis, non-plant eukaryotes (module M00367, complete in this genome)]
1. Dimethylallyl diphosphate + Isopentenyl diphosphate <=> Geranyl diphosphate. Dimethylallyl diphosphate + Isopentenyl diphosphate <=> Diphosphate + Geranyl diphosphate (R01658, EC 2.5.1.1). Catalysed by farnesyl diphosphate synthase: Fdps (102923483); geranylgeranyl diphosphate synthase, type III: Ggps1 (102917251).
2. Geranyl diphosphate + Isopentenyl diphosphate <=> trans,trans-Farnesyl diphosphate. Geranyl diphosphate + Isopentenyl diphosphate <=> Diphosphate + trans,trans-Farnesyl diphosphate (R02003, EC 2.5.1.10). Catalysed by farnesyl diphosphate synthase: Fdps; geranylgeranyl diphosphate synthase, type III: Ggps1.
3. trans,trans-Farnesyl diphosphate + Isopentenyl diphosphate <=> Geranylgeranyl diphosphate. trans,trans-Farnesyl diphosphate + Isopentenyl diphosphate <=> Diphosphate + Geranylgeranyl diphosphate (R02061, EC 2.5.1.29). Catalysed by geranylgeranyl diphosphate synthase, type III: Ggps1.

[Inositol phosphate metabolism, Ins(1,3,4)P3 => phytate (module M00132, complete in this genome)]
1. 1D-myo-Inositol 1,3,4-trisphosphate <=> 1D-myo-Inositol 1,3,4,6-tetrakisphosphate. ATP + 1D-myo-Inositol 1,3,4-trisphosphate <=> ADP + 1D-myo-Inositol 1,3,4,6-tetrakisphosphate (R03429, EC 2.7.1.159). Catalysed by inositol-1,3,4-trisphosphate 5/6-kinase / inositol-tetrakisphosphate 1-kinase: Itpk1 (102905204).
2. 1D-myo-Inositol 1,3,4,6-tetrakisphosphate <=> 1D-myo-Inositol 1,3,4,5,6-pentakisphosphate. ATP + 1D-myo-Inositol 1,3,4,6-tetrakisphosphate <=> ADP + 1D-myo-Inositol 1,3,4,5,6-pentakisphosphate (R03478, EC 2.7.1.140). Catalysed by inositol-polyphosphate multikinase: Ipmk (102919386).
3. 1D-myo-Inositol 1,3,4,5,6-pentakisphosphate <=> Phytic acid. Phytic acid + ADP <=> 1D-myo-Inositol 1,3,4,5,6-pentakisphosphate + ATP (R05202, EC 2.7.1.158). Catalysed by inositol-pentakisphosphate 2-kinase: Ippk (102921090).

[Glycosaminoglycan biosynthesis, chondroitin sulfate backbone (module M00058, complete in this genome)]
1. (Gal)2 (GlcA)1 (Xyl)1 (Ser)1 <=> (Gal)2 (GalNAc)1 (GlcA)1 (Xyl)1 (Ser)1. UDP-N-acetyl-D-galactosamine + G00157 <=> UDP + G00158 (R05929, EC 2.4.1.174). Catalysed by chondroitin sulfate N-acetylgalactosaminyltransferase 1/2: Csgalnact1 (102908373), Csgalnact2 (102928557).
2. (Gal)2 (GalNAc)1 (GlcA)1 (Xyl)1 (Ser)1 <=> (Gal)2 (GalNAc)1 (GlcA)2 (Xyl)1 (Ser)1. UDP-D-glucuronate + G00158 <=> UDP + G00159 (R05931, EC 2.4.1.226). Catalysed by chondroitin polymerizing factor: Chpf (102923971); chondroitin polymerizing factor 2: Chpf2 (102917827); chondroitin sulfate synthase: Chsy3 (102912410), Chsy1 (102923906).
3. (Gal)2 (GalNAc)1 (GlcA)2 (Xyl)1 (Ser)1 <=> (Gal)2 (GalNAc)2 (GlcA)2 (Xyl)1 (Ser)1. UDP-N-acetyl-D-galactosamine + G00159 <=> UDP + G00160 (R05932, EC 2.4.1.175). Catalysed by chondroitin polymerizing factor: Chpf; chondroitin sulfate synthase: Chsy3, Chsy1.

[Glycosaminoglycan biosynthesis, heparan sulfate backbone (module M00059, complete in this genome)]
1. (Gal)2 (GlcA)1 (Xyl)1 (Ser)1 <=> (Gal)2 (GlcA)1 (GlcNAc)1 (Xyl)1 (Ser)1. UDP-N-acetyl-D-glucosamine + G00157 <=> UDP + G00162 (R05930, EC 2.4.1.223). Catalysed by alpha-1,4-N-acetylglucosaminyltransferase EXTL2: Extl2 (102914630).
2. (Gal)2 (GlcA)1 (GlcNAc)1 (Xyl)1 (Ser)1 <=> (Gal)2 (GlcA)2 (GlcNAc)1 (Xyl)1 (Ser)1. UDP-D-glucuronate + G00162 <=> UDP + G00163 (R05935, EC 2.4.1.225). Catalysed by glucuronyl/N-acetylglucosaminyl transferase EXT1: Ext1 (102925594); glucuronyl/N-acetylglucosaminyl transferase EXT2: Ext2 (102925041).
3. (Gal)2 (GlcA)2 (GlcNAc)1 (Xyl)1 (Ser)1 <=> (Gal)2 (GlcA)2 (GlcNAc)2 (Xyl)1 (Ser)1. UDP-N-acetyl-D-glucosamine + G00163 <=> UDP + G00164 (R05936, EC 2.4.1.224). Catalysed by alpha-1,4-N-acetylglucosaminyltransferase EXTL1: Extl1 (102913787).

[Creatine pathway (module M00047, complete in this genome)]
1. L-Arginine <=> Guanidinoacetate. L-Arginine + Glycine <=> L-Ornithine + Guanidinoacetate (R00565, EC 2.1.4.1). Catalysed by glycine amidinotransferase: Gatm (102919702).
2. Guanidinoacetate <=> Creatine. S-Adenosyl-L-methionine + Guanidinoacetate <=> S-Adenosyl-L-homocysteine + Creatine (R01883, EC 2.1.1.2). Catalysed by guanidinoacetate N-methyltransferase: Gamt (102904848).
3. Creatine <=> Phosphocreatine. ATP + Creatine <=> ADP + Phosphocreatine (R01881, EC 2.7.3.2). Catalysed by creatine kinase: Ckb (102905399), Ckmt1a (102911051), Ckmt2 (102918279); creatine kinase M-type: Ckm (102921398).
4. Phosphocreatine <=> Creatinine. Phosphocreatine <=> Creatinine + Orthophosphate (R07420). Non-enzymatic.

[Proline biosynthesis, glutamate => proline (module M00015, complete in this genome)]
1. L-Glutamate <=> L-Glutamyl 5-phosphate. ATP + L-Glutamate <=> ADP + L-Glutamyl 5-phosphate (R00239, EC 2.7.2.11). Catalysed by delta-1-pyrroline-5-carboxylate synthetase: Aldh18a1 (102912695).
2. L-Glutamyl 5-phosphate <=> L-Glutamate 5-semialdehyde. L-Glutamate 5-semialdehyde + Orthophosphate + NADP+ <=> L-Glutamyl 5-phosphate + NADPH + H+ (R03313, EC 1.2.1.41). Catalysed by delta-1-pyrroline-5-carboxylate synthetase: Aldh18a1.
3. L-Glutamate 5-semialdehyde <=> (S)-1-Pyrroline-5-carboxylate. L-Glutamate 5-semialdehyde <=> (S)-1-Pyrroline-5-carboxylate + H2O (R03314). Non-enzymatic.
4. (S)-1-Pyrroline-5-carboxylate <=> L-Proline. Reaction R01251 (Pycr3, Pycr2, Pycr1), as in step 3 of module M00972.

[Acylglycerol degradation (module M00098, complete in this genome)]
1. Triacylglycerol <=> 1,2-Diacyl-sn-glycerol. Triacylglycerol + H2O <=> 1,2-Diacyl-sn-glycerol + Fatty acid (R02250, EC 3.1.1.3). Catalysed by bile salt-stimulated lipase: Cel (102924966); patatin-like phospholipase domain-containing protein 3: Pnpla3 (102924860); pancreatic lipase-related protein 1: Pnliprp1 (102909280); pancreatic lipase-related protein 2: 102917942; patatin-like phospholipase domain-containing protein 2: Pnpla2 (102912967); endothelial lipase: Lipg (102912732).
2. 1,2-Diacyl-sn-glycerol <=> 1-Acylglycerol. 1,2-Diacyl-sn-glycerol + H2O <=> 1-Acylglycerol + Fatty acid (R02687, EC 3.1.1.3). Catalysed by bile salt-stimulated lipase: Cel; patatin-like phospholipase domain-containing protein 3: Pnpla3; pancreatic lipase-related protein 1: Pnliprp1; pancreatic lipase-related protein 2: 102917942; patatin-like phospholipase domain-containing protein 2: Pnpla2; endothelial lipase: Lipg.
3. 1-Acylglycerol <=> Glycerol. 1-Acylglycerol + H2O <=> Glycerol + Fatty acid (R01351, EC 3.1.1.23). Catalysed by acylglycerol lipase: Mgll (102925155); abhydrolase domain-containing protein 16A: Abhd16a (102924830).

[Betaine biosynthesis, choline => betaine (module M00555, complete in this genome)]
1. Choline <=> Betaine aldehyde. Choline + Acceptor <=> Betaine aldehyde + Reduced acceptor (R01025, EC 1.1.99.1). Catalysed by choline dehydrogenase: Chdh (102926112).
2. Betaine aldehyde <=> Betaine. Betaine aldehyde + NAD+ + H2O <=> Betaine + NADH + 2 H+ (R02565, EC 1.2.1.8). Catalysed by aldehyde dehydrogenase family 7 member A1: Aldh7a1. Alternatively: Betaine aldehyde + NADP+ + H2O <=> Betaine + NADPH + 2 H+ (R02566, EC 1.2.1.8). Catalysed by aldehyde dehydrogenase family 7 member A1: Aldh7a1.

[Galactose degradation, Leloir pathway, galactose => alpha-D-glucose-1P (module M00632, complete in this genome)]
1. D-Galactose <=> alpha-D-Galactose (R10619, EC 5.1.3.3). Catalysed by aldose 1-epimerase: Galm (102927450).
2. alpha-D-Galactose <=> alpha-D-Galactose 1-phosphate. ATP + alpha-D-Galactose <=> ADP + alpha-D-Galactose 1-phosphate (R01092, EC 2.7.1.6). Catalysed by galactokinase: Galk1 (102909349).
3. alpha-D-Galactose 1-phosphate + UDP-glucose <=> UDP-alpha-D-galactose + D-Glucose 1-phosphate. Reaction R00955.
4. UDP-alpha-D-galactose <=> UDP-glucose. UDP-glucose <=> UDP-alpha-D-galactose (R00291, EC 5.1.3.2). Catalysed by UDP-glucose 4-epimerase: Gale (102914643).

[Glycosphingolipid biosynthesis, ganglio series, LacCer => GT3 (module M00069, complete in this genome)]
1. Lactosylceramide <=> GM3. CMP-N-acetylneuraminate + Lactosylceramide <=> CMP + GM3 (R05937, EC 2.4.3.9). Catalysed by lactosylceramide alpha-2,3-sialyltransferase (sialyltransferase 9): St3gal5 (102916760).
2. GM3 <=> GD3. CMP-N-acetylneuraminate + GM3 <=> CMP + GD3 (R05940, EC 2.4.3.8). Catalysed by alpha-N-acetylneuraminate alpha-2,8-sialyltransferase (sialyltransferase 8A): St8sia1 (102912062).
3. GD3 <=> GT3. CMP-N-acetylneuraminate + GD3 <=> CMP + GT3 (R05947, EC 2.4.3.8). Catalysed by alpha-N-acetyl-neuraminate alpha-2,8-sialyltransferase (sialyltransferase 8E): St8sia5 (102918948); alpha-N-acetylneuraminate alpha-2,8-sialyltransferase (sialyltransferase 8A): St8sia1.

[Phosphatidylcholine (PC) biosynthesis, choline => PC (module M00090, complete in this genome)]
1. Choline <=> Choline phosphate. ATP + Choline <=> ADP + Choline phosphate (R01021, EC 2.7.1.32). Catalysed by choline/ethanolamine kinase: Chkb (102923792), Chka (102926522).
2. Choline phosphate <=> CDP-choline. CTP + Choline phosphate <=> Diphosphate + CDP-choline (R01890, EC 2.7.7.15). Catalysed by choline-phosphate cytidylyltransferase: Pcyt1a (102904199), Pcyt1b (102909631).
3. CDP-choline <=> Phosphatidylcholine. CDP-choline + 1,2-Diacyl-sn-glycerol <=> CMP + Phosphatidylcholine (R01321, EC 2.7.8.2). Catalysed by choline/ethanolamine phosphotransferase: Cept1 (102919764).

[Phosphatidylcholine (PC) biosynthesis, PE => PC (module M00091, complete in this genome)]
1. Phosphatidylethanolamine <=> Phosphatidyl-N-methylethanolamine. S-Adenosyl-L-methionine + Phosphatidylethanolamine <=> S-Adenosyl-L-homocysteine + Phosphatidyl-N-methylethanolamine (R02056, EC 2.1.1.17). Catalysed by phosphatidylethanolamine/phosphatidyl-N-methylethanolamine N-methyltransferase: Pemt (102918335).
2. Phosphatidyl-N-methylethanolamine <=> Phosphatidyl-N-dimethylethanolamine. S-Adenosyl-L-methionine + Phosphatidyl-N-methylethanolamine <=> S-Adenosyl-L-homocysteine + Phosphatidyl-N-dimethylethanolamine (R03424, EC 2.1.1.71). Catalysed by phosphatidylethanolamine/phosphatidyl-N-methylethanolamine N-methyltransferase: Pemt.
3. Phosphatidyl-N-dimethylethanolamine <=> Phosphatidylcholine. S-Adenosyl-L-methionine + Phosphatidyl-N-dimethylethanolamine <=> S-Adenosyl-L-homocysteine + Phosphatidylcholine (R01320, EC 2.1.1.71). Catalysed by phosphatidylethanolamine/phosphatidyl-N-methylethanolamine N-methyltransferase: Pemt.

[Phosphatidylethanolamine (PE) biosynthesis, ethanolamine => PE (module M00092, complete in this genome)]
1. Ethanolamine <=> Ethanolamine phosphate. ATP + Ethanolamine <=> ADP + Ethanolamine phosphate (R01468, EC 2.7.1.82). Catalysed by ethanolamine kinase: Etnk1 (102912387), Etnk2 (102920165); choline/ethanolamine kinase: Chkb, Chka.
2. Ethanolamine phosphate <=> CDP-ethanolamine. CTP + Ethanolamine phosphate <=> Diphosphate + CDP-ethanolamine (R02038, EC 2.7.7.14). Catalysed by ethanolamine-phosphate cytidylyltransferase: Pcyt2 (102915601).
3. CDP-ethanolamine <=> Phosphatidylethanolamine. CDP-ethanolamine + 1,2-Diacyl-sn-glycerol <=> CMP + Phosphatidylethanolamine (R02057, EC 2.7.8.1). Catalysed by ethanolaminephosphotransferase: Selenoi (102913776); choline/ethanolamine phosphotransferase: Cept1.

[Lipoic acid biosynthesis, animals and bacteria, octanoyl-ACP => dihydrolipoyl-H => dihydrolipoyl-E2 (module M00883, complete in this genome)]
1. Octanoyl-[acp] <=> [Glycine cleavage system H]-N6-octanoyl-L-lysine. Octanoyl-[acp] + Glycine cleavage system H <=> [Glycine cleavage system H]-N6-octanoyl-L-lysine + Acyl-carrier protein (R12428, EC 2.3.1.181). Catalysed by lipoyl(octanoyl) transferase 2: Lipt2 (102925591).
2. [Glycine cleavage system H]-N6-octanoyl-L-lysine <=> Dihydrolipoylprotein. [Glycine cleavage system H]-N6-octanoyl-L-lysine + [Fe-S] cluster scaffold protein carrying a [4Fe-4S]2+ cluster + 2 S-Adenosyl-L-methionine + 2 Reduced [2Fe-2S] ferredoxin + 8 H+ <=> Dihydrolipoylprotein + [Fe-S] cluster scaffold protein + 2 Hydrogen sulfide + 4 Fe2+ + 2 L-Methionine + 2 5'-Deoxyadenosine + 2 Oxidized [2Fe-2S] ferredoxin (R12424, EC 2.8.1.8). Catalysed by lipoyl synthase: Lias (102907608).
3. Dihydrolipoylprotein <=> Enzyme N6-(dihydrolipoyl)lysine. Dihydrolipoylprotein + Lipoyl-carrier protein E2 <=> Glycine cleavage system H + Enzyme N6-(dihydrolipoyl)lysine (R12432, EC 2.3.1.204). Catalysed by lipoyltransferase 1: Lipt1 (102904134).

[Betaine metabolism, animals, betaine => glycine (module M00974, complete in this genome)]
1. Betaine <=> N,N-Dimethylglycine. Betaine + L-Homocysteine <=> N,N-Dimethylglycine + L-Methionine (R02821, EC 2.1.1.5). Catalysed by betaine-homocysteine S-methyltransferase: 102917145.
2. N,N-Dimethylglycine <=> Sarcosine. N,N-Dimethylglycine + Tetrahydrofolate + Electron-transferring flavoprotein <=> Sarcosine + 5,10-Methylenetetrahydrofolate + Reduced electron-transferring flavoprotein (R01565, EC 1.5.8.4). Catalysed by dimethylglycine dehydrogenase: Dmgdh (102916836).
3. Sarcosine <=> Glycine. Sarcosine + Tetrahydrofolate + Electron-transferring flavoprotein <=> Glycine + 5,10-Methylenetetrahydrofolate + Reduced electron-transferring flavoprotein (R00611, EC 1.5.8.3). Catalysed by sarcosine dehydrogenase: Sardh (102916572).

[GDP-Man biosynthesis, Man => GDP-Man (module M01015, complete in this genome)]
1. D-Mannose <=> D-Mannose 6-phosphate. ATP + D-Mannose <=> ADP + D-Mannose 6-phosphate (R01326, EC 2.7.1.1). Catalysed by hexokinase: Hk2, Hk3, Hk1, Hkdc1.
2. D-Mannose 6-phosphate <=> D-Mannose 1-phosphate (R01818, EC 5.4.2.8). Catalysed by phosphomannomutase: Pmm1 (102907230), Pmm2 (102915209).
3. D-Mannose 1-phosphate <=> GDP-mannose. GTP + D-Mannose 1-phosphate <=> Diphosphate + GDP-mannose (R00885, EC 2.7.7.13). Catalysed by mannose-1-phosphate guanylyltransferase: Gmppb (102924540), Gmppa (102924588).

[C19-Steroid hormone biosynthesis, pregnenolone => testosterone => dihydrotestosterone (module M00976, complete in this genome)]
1. Pregnenolone <=> 17alpha-Hydroxypregnenolone. Reaction R03783.
2. 17alpha-Hydroxypregnenolone <=> Dehydroepiandrosterone. Reaction R08517.
3. Dehydroepiandrosterone <=> Androstenedione. Reaction R01837.
4. Androstenedione <=> Testosterone. Testosterone + NAD+ <=> Androstenedione + NADH + H+ (R01836, EC 1.1.1.239, 1.1.1.51). Catalysed by aldo-keto reductase family 1 member C3: 102909418; 17beta-estradiol 17-dehydrogenase / 3alpha(17beta)-hydroxysteroid dehydrogenase (NAD+): Hsd17b2 (102923544); 17beta-estradiol 17-dehydrogenase / 3alpha(17beta)-hydroxysteroid dehydrogenase (NAD+) / 3-oxoacyl-[acyl-carrier protein] reductase alpha subunit: Hsd17b8 (102916707). Alternatively: Testosterone + NADP+ <=> Androstenedione + NADPH + H+ (R01838, EC 1.1.1.51). Catalysed by aldo-keto reductase family 1 member C3: 102909418.
5. Testosterone <=> Dihydrotestosterone. Dihydrotestosterone + NADP+ <=> Testosterone + NADPH + H+ (R02497, EC 1.3.1.22). Catalysed by 3-oxo-5-alpha-steroid 4-dehydrogenase 1: Srd5a1; 3-oxo-5-alpha-steroid 4-dehydrogenase 2: Srd5a2 (102914991); 3-oxo-5-alpha-steroid 4-dehydrogenase 3 / polyprenol reductase: Srd5a3 (102929126).

[GABA biosynthesis, eukaryotes, putrescine => GABA (module M00135, complete in this genome)]
1. Putrescine <=> N-Acetylputrescine. Reaction R01156.
2. N-Acetylputrescine <=> N4-Acetylaminobutanal. N-Acetylputrescine + H2O + Oxygen <=> N4-Acetylaminobutanal + Ammonia + Hydrogen peroxide (R04025, EC 1.4.3.4). Catalysed by monoamine oxidase: Maob (102906186).
3. N4-Acetylaminobutanal <=> 4-Acetamidobutanoate. N4-Acetylaminobutanal + NAD+ + H2O <=> 4-Acetamidobutanoate + NADH + H+ (R05050, EC 1.2.1.3). Catalysed by aldehyde dehydrogenase (NAD+): Aldh3a2 (102908721), Aldh2 (102922105), Aldh1b1 (102924712); aldehyde dehydrogenase family 9 member A1: Aldh9a1 (102913414); aldehyde dehydrogenase family 7 member A1: Aldh7a1.
4. 4-Acetamidobutanoate <=> 4-Aminobutanoate. Reaction R01987.

[Lactosylceramide biosynthesis (module M00066, complete in this genome)]
1. N-Acylsphingosine <=> Glucosylceramide. UDP-glucose + N-Acylsphingosine <=> UDP + Glucosylceramide (R01497, EC 2.4.1.80). Catalysed by ceramide glucosyltransferase: Ugcg (102902861).
2. Glucosylceramide <=> Lactosylceramide. Glucosylceramide + UDP-alpha-D-galactose <=> Lactosylceramide + UDP (R03354, EC 2.4.1.274). Catalysed by beta-1,4-galactosyltransferase 6: B4galt6 (102903852); beta-1,4-galactosyltransferase 5: B4galt5 (102923579).

[Glutathione biosynthesis, glutamate => glutathione (module M00118, complete in this genome)]
1. L-Glutamate <=> gamma-L-Glutamyl-L-cysteine. ATP + L-Glutamate + L-Cysteine <=> ADP + Orthophosphate + gamma-L-Glutamyl-L-cysteine (R00894, EC 6.3.2.2). Catalysed by glutamate---cysteine ligase catalytic subunit: Gclc (102905336); glutamate---cysteine ligase regulatory subunit: Gclm (102917193).
2. gamma-L-Glutamyl-L-cysteine <=> Glutathione. ATP + gamma-L-Glutamyl-L-cysteine + Glycine <=> ADP + Orthophosphate + Glutathione (R00497, EC 6.3.2.3). Catalysed by glutathione synthase: Gss (102915194).

[Sphingosine degradation (module M00100, complete in this genome)]
1. Sphingosine <=> Sphingosine 1-phosphate. Sphingosine + ATP <=> Sphingosine 1-phosphate + ADP (R01926, EC 2.7.1.91). Catalysed by sphingosine kinase: Sphk1 (102915834), Sphk2 (102917959).
2. Sphingosine 1-phosphate <=> Ethanolamine phosphate. Sphingosine 1-phosphate <=> Ethanolamine phosphate + Hexadecenal (R06516, EC 4.1.2.27). Catalysed by sphinganine-1-phosphate aldolase: Sgpl1 (102918937).

[Glycosphingolipid biosynthesis, globo-series, LacCer => Gb4Cer (module M00068, complete in this genome)]
1. Lactosylceramide <=> Globotriaosylceramide. UDP-D-galactose + Lactosylceramide <=> UDP + Globotriaosylceramide (R05960, EC 2.4.1.228). Catalysed by lactosylceramide 4-alpha-galactosyltransferase: A4galt (102919798).
2. Globotriaosylceramide <=> Globoside. UDP-N-acetyl-D-galactosamine + Globotriaosylceramide <=> UDP + Globoside (R05962, EC 2.4.1.79). Catalysed by galactosylgalactosylglucosylceramide beta-D-acetylgalactosaminyltransferase: B3galnt1 (102923575).

[Glycosphingolipid biosynthesis, lacto-series, LacCer => Lc4Cer (module M00070, complete in this genome)]
1. Lactosylceramide <=> Lc3Cer. UDP-N-acetyl-D-glucosamine + Lactosylceramide <=> UDP + Lc3Cer (R05971, EC 2.4.1.206). Catalysed by beta-1,3-N-acetylglucosaminyltransferase 5: B3gnt5 (102906435).
2. Lc3Cer <=> Lc4Cer. UDP-D-galactose + Lc3Cer <=> UDP + Lc4Cer (R06006, EC 2.4.1.86). Catalysed by beta-1,3-galactosyltransferase 5: B3galt5 (102917142); beta-1,3-galactosyltransferase 1: B3galt1 (102918220); beta-1,3-galactosyltransferase 2: B3galt2 (102925549).

[Glycogen degradation, glycogen => glucose-6P (module M00855, complete in this genome)]
1. Starch <=> D-Glucose 1-phosphate. Starch + Orthophosphate <=> Amylose + D-Glucose 1-phosphate (R02111, EC 2.4.1.1). Catalysed by glycogen phosphorylase: Pygm (102903110), Pygb (102907245), Pygl (102908891); glycogen debranching enzyme: Agl (102918558).
2. D-Glucose 1-phosphate <=> D-Glucose 6-phosphate (R08639, EC 5.4.2.2). Catalysed by phosphoglucomutase: Pgm1 (102908939).

[GDP-L-Fuc biosynthesis, GDP-Man => GDP-L-Fuc (module M01016, complete in this genome)]
1. GDP-mannose <=> GDP-4-dehydro-6-deoxy-D-mannose. GDP-mannose <=> GDP-4-dehydro-6-deoxy-D-mannose + H2O (R00888, EC 4.2.1.47). Catalysed by GDPmannose 4,6-dehydratase: Gmds (102921196).
2. GDP-4-dehydro-6-deoxy-D-mannose <=> GDP-L-fucose. GDP-L-fucose + NADP+ <=> GDP-4-dehydro-6-deoxy-D-mannose + NADPH + H+ (R05692, EC 1.1.1.271). Catalysed by GDP-L-fucose synthase: Gfus (102904162).

[Bile acid biosynthesis, cholesterol => cholate/chenodeoxycholate (module M00104, partly present)]
1. Cholesterol <=> 7alpha-Hydroxycholesterol. Cholesterol + Oxygen + [Reduced NADPH---hemoprotein reductase] <=> 7alpha-Hydroxycholesterol + [Oxidized NADPH---hemoprotein reductase] + H2O (R01463, EC 1.14.14.23). Catalysed by cholesterol 7alpha-monooxygenase: Cyp7a1 (102914255).
2. 7alpha-Hydroxycholesterol <=> 7alpha-Hydroxycholest-4-en-3-one. 7alpha-Hydroxycholesterol + NAD+ <=> 7alpha-Hydroxycholest-4-en-3-one + NADH + H+ (R04263, EC 1.1.1.181). Catalysed by cholest-5-ene-3beta,7alpha-diol 3beta-dehydrogenase: Hsd3b7 (102903290).
3. 7alpha-Hydroxycholest-4-en-3-one <=> 4-Cholesten-7alpha,12alpha-diol-3-one. 7alpha-Hydroxycholest-4-en-3-one + [Reduced NADPH---hemoprotein reductase] + Oxygen <=> 4-Cholesten-7alpha,12alpha-diol-3-one + [Oxidized NADPH---hemoprotein reductase] + H2O (R04826, EC 1.14.14.139). Catalysed by sterol 12-alpha-hydroxylase: Cyp8b1 (102909933).
4. 4-Cholesten-7alpha,12alpha-diol-3-one <=> 7alpha,12alpha-Dihydroxy-5beta-cholestan-3-one. Reaction R04823.
5. 7alpha,12alpha-Dihydroxy-5beta-cholestan-3-one <=> 3alpha,7alpha,12alpha-Trihydroxy-5beta-cholestane. Reaction R04824 or R04825.
6. 3alpha,7alpha,12alpha-Trihydroxy-5beta-cholestane <=> 3alpha,7alpha,12alpha,26-Tetrahydroxy-5beta-cholestane. 3alpha,7alpha,12alpha-Trihydroxy-5beta-cholestane + Oxygen + 2 H+ + 2 Reduced adrenal ferredoxin <=> 3alpha,7alpha,12alpha,26-Tetrahydroxy-5beta-cholestane + H2O + 2 Oxidized adrenal ferredoxin (R04807, EC 1.14.15.15). Catalysed by cholestanetriol 26-monooxygenase: Cyp27a1 (102909647).
7. 3alpha,7alpha,12alpha,26-Tetrahydroxy-5beta-cholestane <=> 3alpha,7alpha,12alpha-Trihydroxy-5beta-cholestan-26-al (R08759, EC 1.14.15.15). Catalysed by cholestanetriol 26-monooxygenase: Cyp27a1.
8. 3alpha,7alpha,12alpha-Trihydroxy-5beta-cholestan-26-al <=> 3alpha,7alpha,12alpha-Trihydroxy-5beta-cholestanoate. 3alpha,7alpha,12alpha-Trihydroxy-5beta-cholestan-26-al + Oxygen + 2 H+ + 2 Reduced adrenal ferredoxin <=> 3alpha,7alpha,12alpha-Trihydroxy-5beta-cholestanoate + H2O + 2 Oxidized adrenal ferredoxin (R08761, EC 1.14.15.15). Catalysed by cholestanetriol 26-monooxygenase: Cyp27a1.
9. 3alpha,7alpha,12alpha-Trihydroxy-5beta-cholestanoate <=> (25R)-3alpha,7alpha,12alpha-Trihydroxy-5beta-cholestan-26-oyl-CoA. Reaction R08733.
10. (25R)-3alpha,7alpha,12alpha-Trihydroxy-5beta-cholestan-26-oyl-CoA <=> (25S)-3alpha,7alpha,12alpha-Trihydroxy-5beta-cholestan-26-oyl-CoA (R08734, EC 5.1.99.4). Catalysed by alpha-methylacyl-CoA racemase: Amacr (102905147).
11. (25S)-3alpha,7alpha,12alpha-Trihydroxy-5beta-cholestan-26-oyl-CoA <=> (24E)-3alpha,7alpha,12alpha-Trihydroxy-5beta-cholest-24-enoyl-CoA. Reaction R08735 (Acox2), as in step 1 of module M00862.
12. (24E)-3alpha,7alpha,12alpha-Trihydroxy-5beta-cholest-24-enoyl-CoA <=> (24R,25R)-3alpha,7alpha,12alpha,24-Tetrahydroxy-5beta-cholestanoyl-CoA. Reaction R04813 (Hsd17b4), as in step 2 of module M00862.
13. (24R,25R)-3alpha,7alpha,12alpha,24-Tetrahydroxy-5beta-cholestanoyl-CoA <=> 3alpha,7alpha,12alpha-Trihydroxy-5beta-24-oxocholestanoyl-CoA. Reaction R04812 (Hsd17b4), as in step 3 of module M00862.
14. 3alpha,7alpha,12alpha-Trihydroxy-5beta-24-oxocholestanoyl-CoA <=> Choloyl-CoA. Reaction R03719 (Scp2), as in step 4 of module M00862.
15. Choloyl-CoA <=> Cholic acid. Choloyl-CoA + H2O <=> Cholic acid + CoA (R07296, EC 3.1.2.27). Catalysed by bile acid-CoA:amino acid N-acyltransferase: 102914290.
16. From the product of step 2: 7alpha-Hydroxycholest-4-en-3-one <=> 7alpha-Hydroxy-5beta-cholestan-3-one. Reaction R04817.
17. 7alpha-Hydroxy-5beta-cholestan-3-one <=> 3alpha,7alpha-Dihydroxy-5beta-cholestane. Reaction R04818 or R04819.
18. 3alpha,7alpha-Dihydroxy-5beta-cholestane <=> 3alpha,7alpha,26-Trihydroxy-5beta-cholestane. 3alpha,7alpha-Dihydroxy-5beta-cholestane + Oxygen + 2 H+ + 2 Reduced adrenal ferredoxin <=> 3alpha,7alpha,26-Trihydroxy-5beta-cholestane + H2O + 2 Oxidized adrenal ferredoxin (R04806, EC 1.14.15.15). Catalysed by cholestanetriol 26-monooxygenase: Cyp27a1.
19. 3alpha,7alpha,26-Trihydroxy-5beta-cholestane <=> 3alpha,7alpha-Dihydroxy-5beta-cholestan-26-al (R08758, EC 1.14.15.15). Catalysed by cholestanetriol 26-monooxygenase: Cyp27a1.
20. 3alpha,7alpha-Dihydroxy-5beta-cholestan-26-al <=> 3alpha,7alpha-Dihydroxy-5beta-cholestanate. 3alpha,7alpha-Dihydroxy-5beta-cholestan-26-al + Oxygen + 2 H+ + 2 Reduced adrenal ferredoxin <=> 3alpha,7alpha-Dihydroxy-5beta-cholestanate + H2O + 2 Oxidized adrenal ferredoxin (R08760, EC 1.14.15.15). Catalysed by cholestanetriol 26-monooxygenase: Cyp27a1.
21. 3alpha,7alpha-Dihydroxy-5beta-cholestanate <=> (25R)-3alpha,7alpha-Dihydroxy-5beta-cholestanoyl-CoA. Reaction R08738.
22. (25R)-3alpha,7alpha-Dihydroxy-5beta-cholestanoyl-CoA <=> (25S)-3alpha,7alpha-Dihydroxy-5beta-cholestanoyl-CoA (R08739, EC 5.1.99.4). Catalysed by alpha-methylacyl-CoA racemase: Amacr.
23. (25S)-3alpha,7alpha-Dihydroxy-5beta-cholestanoyl-CoA <=> (24E)-3alpha,7alpha-Dihydroxy-5beta-cholest-24-enoyl-CoA. Reaction R08740 (Acox2), as in step 5 of module M00862.
24. (24E)-3alpha,7alpha-Dihydroxy-5beta-cholest-24-enoyl-CoA <=> (24R,25R)-3alpha,7alpha,24-Trihydroxy-5beta-cholestanoyl-CoA. Reaction R04809 (Hsd17b4), as in step 6 of module M00862.
25. (24R,25R)-3alpha,7alpha,24-Trihydroxy-5beta-cholestanoyl-CoA <=> 3alpha,7alpha-Dihydroxy-5beta-24-oxocholestanoyl-CoA. Reaction R04810 (Hsd17b4), as in step 7 of module M00862.
26. 3alpha,7alpha-Dihydroxy-5beta-24-oxocholestanoyl-CoA <=> Chenodeoxycholoyl-CoA. Reaction R04811 (Scp2), as in step 8 of module M00862.
27. Chenodeoxycholoyl-CoA <=> Chenodeoxycholate. Chenodeoxycholate + CoA <=> Chenodeoxycholoyl-CoA + H2O (R03974, EC 3.1.2.27). Catalysed by bile acid-CoA:amino acid N-acyltransferase: 102914290.

[O-glycan biosynthesis, mannose type (core M3) (module M00872, partly present)]
1. Dolichyl phosphate D-mannose + [Protein]-L-serine <=> (Man)1 (Ser/Thr)1. Dolichyl phosphate D-mannose + [Protein]-L-serine <=> Dolichyl phosphate + G13027 (R07620, EC 2.4.1.109). Catalysed by dolichyl-phosphate-mannose-protein mannosyltransferase: Pomt2 (102921791), Pomt1 (102927233).
2. (Man)1 (Ser/Thr)1 <=> (GlcNAc)1 (Man)1 (Ser/Thr)1. UDP-N-acetyl-D-glucosamine + G13027 <=> UDP + G13087 (R11407, EC 2.4.1.312). Catalysed by protein O-mannose beta-1,4-N-acetylglucosaminyltransferase: Pomgnt2 (102908786).
3. (GlcNAc)1 (Man)1 (Ser/Thr)1 <=> O-mannose core M3. G13087 + UDP-N-acetyl-D-galactosamine <=> O-mannose core M3 + UDP (R12292, EC 2.4.1.313). Catalysed by beta-1,3-N-acetylgalactosaminyltransferase 2: B3galnt2 (102928823).
4. O-mannose core M3 <=> Phospho-core M3. O-mannose core M3 + ATP <=> Phospho-core M3 + ADP (R12293, EC 2.7.1.183). Catalysed by glycoprotein-mannosyl O6-kinase: Pomk (102921860).
5. New starting compound: CTP + D-Ribitol 5-phosphate <=> CDP-ribitol. Reaction R02921.
6. CDP-ribitol + Phospho-core M3 <=> (GalNAc)1 (GlcNAc)1 (Man)1 (Rib-ol)1 (P)2 (Ser/Thr)1. Phospho-core M3 + CDP-ribitol <=> G13093 + CMP (R12294, EC 2.7.8.-). Catalysed by fukutin: 102904924.
